Glyoxylate and dicarboxylate metabolism in Methanosphaerula palustris (strain ATCC BAA-1556 / DSM 19958 / E1-9c)
Subsystem of Path2Models BMID000000141728, a genome-scale metabolic model of Methanosphaerula palustris (strain ATCC BAA-1556 / DSM 19958 / E1-9c). It holds 16 reactions and 21 genes.
The model assigns no subsystems; reactions are grouped by the KEGG pathway of their KEGG reaction, so a group may be only a fragment of its pathway. Arrows are two-way because the pipeline did not curate directions.

reaction | equation | compartment | EC | gene rule | PMID
MNXR341_i: Acetyl-CoA:acetyl-CoA C-acetyltransferase | CoA + acetoacetyl-CoA(4-) <=> 2 acetyl-CoA(4-) | intracellular | 2.3.1.16, 2.3.1.9 | MPAL_RS12515 | -
MNXR1298_i: acetyl-CoA:oxaloacetate C-acetyltransferase (thioester-hydrolysing) | H2O + acetyl-CoA(4-) + oxaloacetate <=> H(+) + CoA + citrate | intracellular | 2.3.3.1, 2.3.3.3, 4.1.3.7 | - | -
MNXR443_i: citrate hydro-lyase (cis-aconitate-forming) | H2O + cis-aconitate(3-) <=> citrate | intracellular | 4.2.1.3, 4.2.1.4 | MetaCyc_GI2F_2198_MONOMER | -
MNXR32767_i: L-Glutamate:ammonia ligase (ADP-forming) | H(+) + L-glutamine zwitterion + ADP + phosphate <=> NH4(+) + ATP + L-glutamate | intracellular | 6.3.1.2 | glnA or MetaCyc_GI2F_2779_MONOMER | -
MNXR35431_i: L-glutamate:ferredoxin oxidoreductase (transaminating) | 2 H(+) + 2 reduced ferredoxin + 2-oxoglutarate + L-glutamine zwitterion <=> 2 oxidized ferredoxin + 2 L-glutamate | intracellular | 1.4.7.1 | MetaCyc_GI2F_1262_MONOMER or MetaCyc_GI2F_1876_MONOMER | -
MNXR2758_i: glycine synthase | glycine + (6S)-5,6,7,8-tetrahydrofolate + NAD(+) <=> NADH(2-) + CO(2) + NH4(+) + (6R)-5,10-methylenetetrahydrofolate | intracellular | 1.4.4.2, 1.8.1.4, 2.1.2.10 | MetaCyc_GI2F_1242_MONOMER | -
MNXR2200_i: Formate:NAD+ oxidoreductase | formate + NAD(+) <=> NADH(2-) + CO(2) | intracellular | 1.2.1.2 | MPAL_RS00990 or fdhF or MPAL_RS02905 or fdhF or MetaCyc_GI2F_199_MONOMER or MetaCyc_GI2F_590_MONOMER or MetaCyc_GI2F_1552_MONOMER | -
MNXR59452_i: Formate:ferricytochrome-b1 oxidoreductase | H(+) + CO(2) + ferrocytochrome b1 <=> formate + ferricytochrome b1 | intracellular | 1.2.2.1 | MetaCyc_GI2F_199_MONOMER or MetaCyc_GI2F_590_MONOMER or MetaCyc_GI2F_1552_MONOMER | -
MNXR2258_i: N-Formyl-L-kynurenine amidohydrolase | H(+) + L-kynurenine zwitterion + formate <=> N-formyl-L-kynurenine zwitterion + H2O | intracellular | 3.5.1.9 | MPAL_RS01620 | -
MNXR2317_i: 10-Formyltetrahydrofolate amidohydrolase | H2O + 10-formyltetrahydrofolate(2-) <=> H(+) + formate + (6S)-5,6,7,8-tetrahydrofolate | intracellular | 3.5.1.10 | - | -
MNXR2619_i: 5,10-Methylenetetrahydrofolate:glycine hydroxymethyltransferase | (6R)-5,10-methylenetetrahydrofolate + H2O + glycine <=> L-serine + (6S)-5,6,7,8-tetrahydrofolate | intracellular | 2.1.2.1 | glyA or MetaCyc_GI2F_763_MONOMER | -
MNXR5465_i: L-Serine:glyoxylate aminotransferase | L-serine + glyoxylate <=> glycine + 3-hydroxypyruvate | intracellular | 2.6.1.45 | glyA | -
MNXR3464_i: (S)-malate:NAD+ oxidoreductase | H(+) + NADH(2-) + oxaloacetate <=> NAD(+) + (S)-malate | intracellular | 1.1.1.299, 1.1.1.37, 1.1.1.38 | MPAL_RS08665 or MPAL_RS12955 or MetaCyc_GI2F_2112_MONOMER | -
MNXR13127_i: D-Ribulose 1,5-bisphosphate oxygenase | 2 H(+) + 3-phospho-D-glycerate + 2-phosphonatoglycolate(3-) <=> D-ribulose 1,5-bisphosphate(4-) + dioxygen | intracellular | 4.1.1.-, 4.1.1.39 | MPAL_RS01310 | -
MNXR1045_i: hydrogen-peroxide:hydrogen-peroxide oxidoreductase | 2 H2O + dioxygen <=> 2 hydrogen peroxide | intracellular | 1.11.1.21, 1.11.1.6 | MetaCyc_GI2F_2692_MONOMER | -
MNXR154_i: (3R)-3-Hydroxybutanoyl-CoA hydro-lyase | H2O + crotonoyl-CoA(4-) <=> (R)-3-hydroxybutanoyl-CoA(4-) | intracellular | 1.1.1.36, 4.2.1.55 | - | -

Genes: MPAL_RS08665, MPAL_RS12955, MetaCyc_GI2F_2112_MONOMER, MPAL_RS12515, glnA, MetaCyc_GI2F_2779_MONOMER, glyA, MetaCyc_GI2F_763_MONOMER, MPAL_RS01620, MPAL_RS00990, fdhF, MPAL_RS02905, MetaCyc_GI2F_199_MONOMER, MetaCyc_GI2F_590_MONOMER, MetaCyc_GI2F_1552_MONOMER, MPAL_RS01310, MetaCyc_GI2F_2198_MONOMER, MetaCyc_GI2F_2692_MONOMER, MetaCyc_GI2F_1242_MONOMER, MetaCyc_GI2F_1262_MONOMER, MetaCyc_GI2F_1876_MONOMER